# De Novo Triacylglycerol Biosynthesis TG(a-21:0/i-21:0/20:0) (PW164612)

Organism: Bos taurus
Category: Metabolic
Propagated by homology from PW039561

## Summary
A triglyceride (TG, triacylglycerol, TAG, or triacylglyceride) is an ester derived from glycerol and three fatty acids. Triglycerides are the main constituents of body fat in humans and other animals, as well as vegetable fat. They are also present in the blood to enable the bidirectional transference of adipose fat and blood glucose from the liver, and are a major component of human skin oils. (Wikipedia) De novo biosynthesis of triglycerides is also known as the phosphatidic acid pathway, and it is mainly associated with the liver and adipose tissue. All membrane-localized enzymes are coloured dark green in the image. First, dihydroxyacetone phosphate (or glycerone phosphate) from glycolysis is used by the cytosolic enzyme glycerol-3-phosphate dehydrogenase [NAD(+)] to synthesize sn-glycerol 3-phosphate. Second, the mitochondrial outer membrane enzyme glycerol-3-phosphate acyltransferase esterifies an acyl-group to the sn-1 position of sn-glycerol 3-phosphate to form 1-acyl-sn-glycerol 3-phosphate (lysophosphatidic acid or LPA). The next three steps are localized to the endoplasmic reticulum membrane. The enzyme 1-acyl-sn-glycerol-3-phosphate acyltransferase converts LPA into phosphatidic acid (1,2-diacyl-sn-glycerol 3-phosphate) by esterifying an acyl-group to the sn-2 position of the glycerol backbone. Next, magnesium-dependent phosphatidate phosphatase catalyzes the conversion of phosphatidic acid into diacylglycerol. Last, the enzyme diacylglycerol O-acyltransferase synthesizes triacylglycerol from diacylglycerol and a fatty acyl-CoA.

## Proteins
Glycerol-3-phosphate dehydrogenase [NAD(+)], cytoplasmic (GPD1, Q5EA88)

## Metabolites
Anteisoheneicosanoyl-CoA; Coenzyme A; DG(a-21:0/i-21:0/0:0); Dihydroxyacetone phosphate; Eicosanoyl-CoA; Glycerol 3-phosphate; Hydrogen Ion; Isoheneicosanoyl-CoA; LysoPA(a-21:0/0:0); NAD; NADH; PA(a-21:0/i-21:0); Phosphate; TG(a-21:0/i-21:0/20:0); Water

## Reactions among these elements
1. Dihydroxyacetone phosphate + NADH => Glycerol 3-phosphate + NAD; enzyme: Glycerol-3-phosphate dehydrogenase [NAD(+)], cytoplasmic (GPD1)
2. Anteisoheneicosanoyl-CoA + Glycerol 3-phosphate => Coenzyme A + LysoPA(a-21:0/0:0); enzyme: Glycerol-3-phosphate acyltransferase (GNPAT)
3. LysoPA(a-21:0/0:0) + Isoheneicosanoyl-CoA => Coenzyme A + PA(a-21:0/i-21:0); enzyme: 1-Acyl-sn-glycerol-3-phosphate acyltransferase (AGPAT1)
4. PA(a-21:0/i-21:0) + Water => DG(a-21:0/i-21:0/0:0) + Phosphate; enzyme: Phosphatidate phosphatase
5. DG(a-21:0/i-21:0/0:0) + Eicosanoyl-CoA => TG(a-21:0/i-21:0/20:0) + Coenzyme A; enzyme: Diacylglycerol O-acyltransferase